One subsystem of Path2Models BMID000000141863, a genome-scale metabolic model of Paenibacillus polymyxa (strain E681): 1 reaction and 2 genes.
The model assigns no subsystems; reactions are grouped by the KEGG pathway of their KEGG reaction, so a group may be only a fragment of its pathway. Arrows are two-way because the pipeline did not curate directions.

- sedoheptulose 7-phosphate(2-) + 1-deoxy-1-imino-D-erythrose 4-phosphate ⇌ 3-amino-3-deoxy-D-fructose 6-phosphate + D-ribose 5-phosphate in the intracellular. sedoheptulose-7-phosphate:D-glyceraldehyde-3-phosphate glycolaldehydetransferase (EC 2.2.1.-, 2.2.1.1), encoded by PPE_01269 or MetaCyc_GH6J_1264_MONOMER.

Subsystem: Biosynthesis of ansamycins